One subsystem of KBase model GCF_900093775.1, a genome-scale metabolic model of Bacillus glycinifermentans: 5 reactions and 7 genes.
The model file names no subsystems; reactions are grouped by the subsystem or pathway that their identifiers have in BiGG, VMH, KEGG or MetaCyc, so a group may be only a fragment of its pathway.

reaction | equation | compartment | EC | gene rule | PMID
ammonium-hydroxide:NADP+ oxidoreductase | 3 NADH + 5 H+ + Nitrite -> 2 H2O + 3 NAD + NH3 | cytosol | 1.6.6.-, 1.7.1.15, 1.7.1.4 | BGLY_RS02630 and BGLY_RS02640 and BGLY_RS02625 and BGLY_RS02635 | -
carbonate hydro-lyase (carbon-dioxide-forming) | H+ + H2CO3 <-> H2O + CO2 | cytosol | 4.2.1.1 | BGLY_RS17875 | -
nitric oxide, NAD(P)H2:oxygen oxidoreductase | NADH + 2 O2 + 2 NO <-> NAD + H+ + 2 Nitrate | cytosol | 1.14.12.17 | BGLY_RS18195 and BGLY_RS05400 | -
nitric oxide, NADPH2:oxygen oxidoreductase | NADPH + 2 O2 + 2 NO <-> NADP + H+ + 2 Nitrate | cytosol | 1.14.12.17 | BGLY_RS18195 and BGLY_RS05400 | -
Nitrite reductase (NAD(P)H) | 3 NADPH + 5 H+ + Nitrite -> 2 H2O + 3 NADP + NH3 | cytosol | 1.7.1.4 | (BGLY_RS02625 and BGLY_RS02635) or BGLY_RS02640 | -

Subsystem: Nitrogen metabolism